One subsystem of Arnold2014_fum2_Cntl_Loopless_Rmax (HAHerrmann/FluxSamplingCol0Fum2), a genome-scale metabolic model of Arabidopsis thaliana: 4 reactions and 12 genes.

reaction | equation | compartment | EC | gene rule | PMID
Enolase | H2O, water + Phosphoenolpyruvate <-> 2-Phosphoglycerate | cytosol | 4.2.1.11 | 2*(ENOC or LOS2) | -
PGA mutase | 2-Phosphoglycerate <-> 3-Phosphoglycerate | cytosol | 5.4.2.1 | AT5G04120 or AT3G50520 or iPGAM1 or iPGAM2 | -
PGA kinase | 3-Phosphoglycerate + ATP <-> 3-Phospho-D-glyceroyl phosphate + ADP | cytosol | 2.7.2.3 | PGK1 or PGK | -
GAP dehydrogenase | Orthophosphate + Glyceraldehyde 3-phosphate + NAD+ <-> 3-Phospho-D-glyceroyl phosphate + NADH | cytosol | 1.2.1.12 | 4*(GAPC1 or GAPC2) | -

Genes: 2*, ENOC, LOS2, AT5G04120, AT3G50520, iPGAM1, iPGAM2, PGK1, PGK, 4*, GAPC1, GAPC2

Subsystem: gluconeogenesis, glycolysis